Threonine and Lysine Metabolism in an organism or community that the file does not name
Subsystem of lane122s000600_bin.2.o (franciscozorrilla/soil_auxo), a genome-scale metabolic model of an organism or community that the file does not name. It holds 10 reactions and 11 genes.
The model file names no subsystems; reactions are grouped by the subsystem or pathway that their identifiers have in BiGG, VMH, KEGG or MetaCyc, so a group may be only a fragment of its pathway.

1. Aspartate kinase, EC 2.7.2.4
   L-Aspartate + ATP <-> 4-Phospho-L-aspartate + ADP  (cytosol)
   Genes: k141_529599_flag_1_multi_3_0000_len_2172_1
   Rhea 23776, 23777; KEGG R00480; MetaNetX MNXR96085

2. Aspartate-semialdehyde dehydrogenase, EC 1.2.1.11
   L-Aspartate 4-semialdehyde + NADP+ + Phosphate <-> 4-Phospho-L-aspartate + H+ + NADPH  (cytosol)
   Genes: k141_305393_flag_1_multi_5_0000_len_10037_1 or k141_305393_flag_1_multi_5_0000_len_10037_2
   Rhea 24284, 24285; KEGG R02291; MetaNetX MNXR96039

3. L-allo-threonine dehydrogenase, EC 1.1.1.381
   L-Allo-threonine + NADP+ <-> L-2-Amino-3-oxobutanoate + H+ + NADPH  (cytosol)
   Genes: k141_107255_flag_1_multi_3_0000_len_4022_2 or k141_367113_flag_1_multi_2_0000_len_1834_2
   Rhea 30055, 30056; KEGG R10851; MetaNetX MNXR96121

4. Diaminopimelate epimerase, EC 5.1.1.7
   LL-2,6-Diaminoheptanedioate <-> Meso-2,6-Diaminoheptanedioate  (cytosol)
   Genes: k141_208335_flag_1_multi_3_0000_len_2369_2
   Rhea 15393, 15394; KEGG R02735; MetaNetX MNXR97143

5. Homoserine dehydrogenase (NADPH), EC 1.1.1.3
   L-Homoserine + NADP+ <-> L-Aspartate 4-semialdehyde + H+ + NADPH  (cytosol)
   Genes: k141_530261_flag_1_multi_2_0000_len_4398_4
   Rhea 15761, 15762; KEGG R01775; MetaNetX MNXR100734

6. Dihydrodipicolinate synthase
   L-Aspartate 4-semialdehyde + Pyruvate -> 2,3-Dihydrodipicolinate + 2 H2O + H+  (cytosol)
   Rhea 14845, 14846; MetaNetX MNXR125801

7. Dihydrodipicolinate reductase (NADPH), EC 1.3.1.26
   2,3-Dihydrodipicolinate + H+ + NADPH -> NADP+ + 2,3,4,5-Tetrahydrodipicolinate  (cytosol)
   Genes: k141_89455_flag_1_multi_2_8925_len_1908_3
   MetaNetX MNXR134418

8. L-allo-Threonine Aldolase
   L-Allo-threonine -> Acetaldehyde + Glycine  (cytosol)
   Genes: k141_192703_flag_1_multi_2_0000_len_2506_4

9. Threonine synthase, EC 4.2.3.1
   H2O + O-Phospho-L-homoserine -> Phosphate + L-Threonine  (cytosol)
   Genes: k141_15148_flag_1_multi_2_0000_len_2403_1
   Rhea 10840, 10841; KEGG R01466; MetaNetX MNXR104846

10. Threonine aldolase, EC 4.1.2.48, 4.1.2.5
   L-Threonine -> Acetaldehyde + Glycine  (cytosol)
   Genes: k141_126647_flag_1_multi_4_0000_len_5043_5 or k141_192703_flag_1_multi_2_0000_len_2506_4
   Rhea 19625, 19626; KEGG R00751; MetaNetX MNXR104833

Genes: k141_305393_flag_1_multi_5_0000_len_10037_1, k141_305393_flag_1_multi_5_0000_len_10037_2, k141_529599_flag_1_multi_3_0000_len_2172_1, k141_107255_flag_1_multi_3_0000_len_4022_2, k141_367113_flag_1_multi_2_0000_len_1834_2, k141_208335_flag_1_multi_3_0000_len_2369_2, k141_89455_flag_1_multi_2_8925_len_1908_3, k141_530261_flag_1_multi_2_0000_len_4398_4, k141_126647_flag_1_multi_4_0000_len_5043_5, k141_192703_flag_1_multi_2_0000_len_2506_4, k141_15148_flag_1_multi_2_0000_len_2403_1